Path2Models BMID000000141155: Arginine and proline metabolism
Organism: Burkholderia cenocepacia (strain HI2424)
71 reactions and 171 genes.
The model assigns no subsystems; reactions are grouped by the KEGG pathway of their KEGG reaction, so a group may be only a fragment of its pathway. Arrows are two-way because the pipeline did not curate directions.

reaction | equation | compartment | EC | gene rule | PMID
MNXR32767_i: L-Glutamate:ammonia ligase (ADP-forming) | H(+) + L-glutamine zwitterion + ADP + phosphate <=> NH4(+) + ATP + L-glutamate | intracellular | 6.3.1.2 | Bcen2424_2149 or Bcen2424_2163 or Bcen2424_2994 or Bcen2424_4901 or Bcen2424_5914 or Bcen2424_4940 or MetaCyc_GHR7_4975_MONOMER or MetaCyc_GHR7_5994_MONOMER or MetaCyc_GHR7_2208_MONOMER or MetaCyc_GHR7_2223_MONOMER or MetaCyc_GHR7_3065_MONOMER | -
MNXR32818_i: L-glutamate:NAD+ oxidoreductase (deaminating) | H2O + NAD(+) + L-glutamate <=> H(+) + NADH(2-) + NH4(+) + 2-oxoglutarate | intracellular | 1.4.1.2, 1.4.1.3, 1.4.1.4 | Bcen2424_4683 or Bcen2424_0668 or Bcen2424_0403 or Bcen2424_6235 or MetaCyc_GHR7_4757_MONOMER | -
MNXR33333_i: L-Glutamate:NADP+ oxidoreductase (deaminating) | H2O + NADP(+) + L-glutamate <=> H(+) + NH4(+) + 2-oxoglutarate + NADPH | intracellular | 1.4.1.13, 1.4.1.2, 1.4.1.3, 1.4.1.4 | Bcen2424_0668 or Bcen2424_0403 or Bcen2424_4683 or Bcen2424_6235 or MetaCyc_GHR7_418_MONOMER or MetaCyc_GHR7_720_MONOMER | -
MNXR30610_i: N2-Acetyl-L-ornithine:2-oxoglutarate aminotransferase | 2-oxoglutarate + N(2)-acetyl-L-ornithine zwitterion <=> 2-acetamido-5-oxopentanoate + L-glutamate | intracellular | 2.6.1.11 | Bcen2424_1180 or Bcen2424_2491 or Bcen2424_4086 or MetaCyc_GHR7_1217_MONOMER | -
MNXR571_i: N-acetyl-L-glutamate-5-semialdehyde:NADP+ 5-oxidoreductase (phosphrylating) | H(+) + N-acetyl-L-gamma-glutamyl phosphate(3-) + NADPH <=> 2-acetamido-5-oxopentanoate + NADP(+) + phosphate | intracellular | 1.2.1.38 | Bcen2424_0314 or Bcen2424_5709 or MetaCyc_GHR7_5789_MONOMER or MetaCyc_GHR7_320_MONOMER | -
MNXR32829_i: (S)-1-pyrroline-5-carboxylate:NADP+ oxidoreductase | 2 H2O + (S)-1-pyrroline-5-carboxylate + NADP(+) <=> H(+) + NADPH + L-glutamate | intracellular | 1.5.1.12 | Bcen2424_0113 or MetaCyc_GHR7_117_MONOMER | -
MNXR32746_i: L-Glutamine amidohydrolase | H2O + L-glutamine zwitterion <=> NH4(+) + L-glutamate | intracellular | 1.4.1.13, 1.4.7.1, 3.5.1.2, 3.5.1.38, 4.3.3.6, 6.3.5.4, 6.3.5.5 | Bcen2424_4940 or Bcen2424_2149 or Bcen2424_2163 or Bcen2424_2994 or Bcen2424_4901 or Bcen2424_5914 or MetaCyc_GHR7_5312_MONOMER or MetaCyc_GHR7_1812_MONOMER or MetaCyc_GHR7_4917_MONOMER or MetaCyc_GHR7_5014_MONOMER or MetaCyc_GHR7_417_MONOMER or MetaCyc_GHR7_418_MONOMER or MetaCyc_GHR7_720_MONOMER or MetaCyc_GHR7_1327_MONOMER or MetaCyc_GHR7_1329_MONOMER | -
MNXR32068_i: (S)-1-pyrroline-5-carboxylate:NAD+ oxidoreductase | 2 H2O + (S)-1-pyrroline-5-carboxylate + NAD(+) <=> H(+) + NADH(2-) + L-glutamate | intracellular | 1.5.1.-, 1.5.1.12 | Bcen2424_0113 | -
MNXR30582_i: acetyl-CoA:L-glutamate N-acetyltransferase | H(+) + CoA + N-acetyl-L-glutamate(2-) <=> acetyl-CoA(4-) + L-glutamate | intracellular | 2.1.4.1, 2.3.1.1 | Bcen2424_0570 or Bcen2424_2156 or MetaCyc_GHR7_2215_MONOMER | -
MNXR4515_i: acetyl-CoA:putrescine N-acetyltransferase | H(+) + N-acetylputrescinium + CoA <=> putrescine + acetyl-CoA(4-) | intracellular | 2.3.1.57 | Bcen2424_3157 | -
MNXR4892_i: S-adenosylmethioninamine:putrescine 3-aminopropyltransferase | H(+) + spermidine(3+) + 5'-S-methyl-5'-thioadenosine <=> putrescine + S-adenosylmethioninaminium | intracellular | 2.5.1.16 | Bcen2424_0637 or Bcen2424_4893 or Bcen2424_6557 or MetaCyc_GHR7_4967_MONOMER or MetaCyc_GHR7_659_MONOMER | -
MNXR484_i: S-adenosyl-L-methionine carboxy-lyase [(5-deoxy-5-adenosyl)(3-aminopropyl)methylsulfonium-forming] | H(+) + S-adenosyl-L-methionine <=> CO(2) + S-adenosylmethioninaminium | intracellular | 4.1.1.50 | Bcen2424_4889 or MetaCyc_GHR7_4963_MONOMER | -
MNXR4895_i: S-adenosylmethioninamine:spermidine 3-aminopropyltransferase | H(+) + 5'-S-methyl-5'-thioadenosine + spermine(4+) <=> spermidine(3+) + S-adenosylmethioninaminium | intracellular | 2.5.1.16, 2.5.1.22 | Bcen2424_0637 or Bcen2424_4893 or Bcen2424_6557 or MetaCyc_GHR7_659_MONOMER | -
MNXR5297_i: Urea amidohydrolase | 2 H(+) + urea + H2O <=> CO(2) + 2 NH4(+) | intracellular | 3.5.1.5 | Bcen2424_0900 or Bcen2424_0901 or Bcen2424_0902 or MetaCyc_GHR7_924_MONOMER or MetaCyc_GHR7_925_MONOMER or MetaCyc_GHR7_926_MONOMER | -
MNXR778_i: L-arginine carboxy-lyase (agmatine-forming) | H(+) + L-argininium(1+) <=> CO(2) + agmatinium(2+) | intracellular | 4.1.1.19 | Bcen2424_2432 or MetaCyc_GHR7_4084_MONOMER | -
MNXR558_i: Agmatine amidinohydrolase | H2O + agmatinium(2+) <=> urea + putrescine | intracellular | 3.5.3.11 | Bcen2424_4672 or Bcen2424_5284 or MetaCyc_GHR7_5359_MONOMER or MetaCyc_GHR7_4746_MONOMER | -
MNXR3986_i: L-ornithine carboxy-lyase (putrescine-forming) | H(+) + L-ornithinium(1+) <=> putrescine + CO(2) | intracellular | 4.1.1.17 | Bcen2424_4008 or MetaCyc_GHR7_4082_MONOMER | -
MNXR4763_i: N2-succinyl-L-arginine iminohydrolase (decarboxylating) | 2 H(+) + N(2)-(3-carboxylatopropionyl)-L-arginine(1-) + 2 H2O <=> N(2)-succinyl-L-ornithinate(1-) + CO(2) + 2 NH4(+) | intracellular | 2.6.1.69, 3.5.3.23 | Bcen2424_1184 or MetaCyc_GHR7_1221_MONOMER | -
MNXR681_i: urea-1-carboxylate amidohydrolase | 3 H(+) + urea-1-carboxylate + H2O <=> 2 CO(2) + 2 NH4(+) | intracellular | 3.5.1.54 | Bcen2424_5922 | -
MNXR6370_i: Carbon-dioxide:ammonia ligase (ADP-forming,carbamate-phosphorylating) | 3 H(+) + carbamoyl phosphate(2-) + 2 ADP + phosphate <=> CO(2) + NH4(+) + H2O + 2 ATP | intracellular | 6.3.4.16 | MetaCyc_GHR7_5312_MONOMER | -
MNXR1064_i: ATP:carbamate phosphotransferase | 2 H(+) + carbamoyl phosphate(2-) + ADP <=> CO(2) + NH4(+) + ATP | intracellular | 2.7.2.2 | - | -
MNXR55041_i: 4-Guanidinobutanamide amidohydrolase | H2O + 4-guanidiniumylbutanamide(1+) <=> 4-guanidinobutanoic acid zwitterion + NH4(+) | intracellular | 3.5.1.4 | Bcen2424_0275 or Bcen2424_3272 or Bcen2424_3512 or Bcen2424_3612 or Bcen2424_4287 or Bcen2424_4629 or Bcen2424_4689 or Bcen2424_6915 or MetaCyc_GHR7_6002_MONOMER or MetaCyc_GHR7_3684_MONOMER or MetaCyc_GHR7_280_MONOMER or MetaCyc_GHR7_7000_MONOMER or MetaCyc_GHR7_3345_MONOMER or MetaCyc_GHR7_3584_MONOMER or MetaCyc_GHR7_4361_MONOMER or MetaCyc_GHR7_4703_MONOMER or MetaCyc_GHR7_4763_MONOMER or MetaCyc_GHR7_1053_MONOMER | -
MNXR2613_i: R07415 | gamma-L-glutamylputrescinium(1+) + H2O + dioxygen <=> gamma-glutamyl-gamma-aminobutyraldehyde + NH4(+) + hydrogen peroxide | intracellular | 1.4.3.- | Bcen2424_3002 | -
MNXR17281_i: R07417 | H(+) + H(+) + NADH(2-) + 4-(L-gamma-glutamylamino)butanoate <=> gamma-glutamyl-gamma-aminobutyraldehyde + H2O + NAD(+) | intracellular | 1.2.1.- | Bcen2424_2990 | -
MNXR2598_i: R07418 | 2 H(+) + 4-(L-gamma-glutamylamino)butanoate + NADPH <=> gamma-glutamyl-gamma-aminobutyraldehyde + H2O + NADP(+) | intracellular | 1.2.1.- | Bcen2424_2990 | -
MNXR55820_i: L-Proline:NADP+ 5-oxidoreductase | 2 H(+) + (S)-1-pyrroline-5-carboxylate + NADPH <=> L-proline + NADP(+) | intracellular | 1.5.1.2 | Bcen2424_0730 or Bcen2424_0113 or MetaCyc_GHR7_753_MONOMER | -
MNXR3012_i: trans-4-Hydroxy-L-proline:NADP+ 5-oxidoreductase | H(+) + H(+) + NADPH + 1-pyrroline-3-hydroxy-5-carboxylate <=> NADP(+) + trans-4-hydroxy-L-proline zwitterion | intracellular | 1.5.1.12, 1.5.1.2 | Bcen2424_0730 | -
MNXR3011_i: trans-4-Hydroxy-L-proline:NAD+ 5-oxidoreductase | H(+) + H(+) + NADH(2-) + 1-pyrroline-3-hydroxy-5-carboxylate <=> NAD(+) + trans-4-hydroxy-L-proline zwitterion | intracellular | 1.5.1.12, 1.5.1.2 | Bcen2424_0730 | -
MNXR5442_i: trans-4-Hydroxy-L-proline 2-epimerase | cis-4-hydroxy-D-proline zwitterion <=> trans-4-hydroxy-L-proline zwitterion | intracellular | 5.1.1.8 | Bcen2424_4140 or MetaCyc_GHR7_4214_MONOMER | -
MNXR59472_i: trans-4-Hydroxy-L-proline:(acceptor) oxidoreductase | H(+) + FADH2 + 1-pyrroline-3-hydroxy-5-carboxylate <=> trans-4-hydroxy-L-proline zwitterion + FAD | intracellular | 1.5.-.-, 1.5.1.12, 1.5.99.8 | Bcen2424_0730 | -
MNXR4062_i: L-Proline:NAD+ 5-oxidoreductase | H(+) + H(+) + NADH(2-) + (S)-1-pyrroline-5-carboxylate <=> L-proline + NAD(+) | intracellular | 1.5.1.2, 1.5.99.8 | Bcen2424_0730 or Bcen2424_0113 | -
MNXR26532_i: L-1-Pyrroline-3-hydroxy-5-carboxylate:NAD+ oxidoreductase | 2 H2O + NAD(+) + 1-pyrroline-3-hydroxy-5-carboxylate <=> H(+) + NADH(2-) + 4-hydroxy-L-glutamate(1-) | intracellular | 1.5.1.-, 1.5.1.12 | Bcen2424_0113 or MetaCyc_GHR7_117_MONOMER | -
MNXR26535_i: L-1-Pyrroline-3-hydroxy-5-carboxylate:NADP+ oxidoreductase | 2 H2O + NADP(+) + 1-pyrroline-3-hydroxy-5-carboxylate <=> H(+) + 4-hydroxy-L-glutamate(1-) + NADPH | intracellular | 1.5.1.12 | Bcen2424_0113 | -
MNXR54919_i: L-erythro-4-Hydroxyglutamate:NAD+ oxidoreductase | H2O + L-4-hydroxyglutamate semialdehyde + NAD(+) <=> 2 H(+) + NADH(2-) + 4-hydroxy-L-glutamate(1-) | intracellular | 1.5.1.12, 1.5.99.8 | Bcen2424_0113 | -
MNXR59767_i: D-Aspartate:2-oxoglutarate aminotransferase | 4-hydroxy-L-glutamate(1-) + oxaloacetate <=> D-4-hydroxy-2-oxoglutarate + D-aspartate(1-) | intracellular | 2.6.1.21 | Bcen2424_2892 | -
MNXR56317_i: D-4-Hydroxy-2-oxoglutarate glyoxylate-lyase | pyruvate + glyoxylate <=> D-4-hydroxy-2-oxoglutarate | intracellular | 4.1.1.3, 4.1.2.14, 4.1.3.16 | Bcen2424_0661 | -
MNXR59766_i: L-erythro-4-hydroxyglutamate:2-oxoglutarate aminotransferase | 2-oxoglutarate + 4-hydroxy-L-glutamate(1-) <=> L-glutamate + D-4-hydroxy-2-oxoglutarate | intracellular | 2.6.1.1, 2.6.1.23 | Bcen2424_2892 | -
MNXR33559_i: N2-Acetyl-L-ornithine:L-glutamate N-acetyltransferase | L-ornithinium(1+) + N-acetyl-L-glutamate(2-) <=> N(2)-acetyl-L-ornithine zwitterion + L-glutamate | intracellular | 2.3.1.35 | Bcen2424_0570 or Bcen2424_1945 or MetaCyc_GHR7_591_MONOMER | -
MNXR437_i: N2-Acetyl-L-ornithine amidohydrolase | H2O + N(2)-acetyl-L-ornithine zwitterion <=> L-ornithinium(1+) + acetate | intracellular | 3.5.1.14, 3.5.1.16 | Bcen2424_1945 or Bcen2424_0570 or MetaCyc_GHR7_6694_MONOMER or MetaCyc_GHR7_1995_MONOMER | -
MNXR3985_i: L-ornithine ammonia-lyase (cyclizing; L-proline-forming) | L-ornithinium(1+) <=> L-proline + NH4(+) | intracellular | 4.3.1.12 | Bcen2424_0848 or Bcen2424_3568 or Bcen2424_3577 or Bcen2424_4357 or Bcen2424_6168 or MetaCyc_GHR7_6248_MONOMER or MetaCyc_GHR7_3640_MONOMER or MetaCyc_GHR7_3649_MONOMER or MetaCyc_GHR7_4431_MONOMER | -
MNXR55048_i: N-Acetylputrescine:oxygen oxidoreductase(deaminating)(flavin-containing) | H(+) + NH4(+) + 4-acetamidobutanal + hydrogen peroxide <=> H(+) + N-acetylputrescinium + H2O + dioxygen | intracellular | 1.4.3.4 | Bcen2424_5812 or Bcen2424_5823 or MetaCyc_GHR7_5892_MONOMER or MetaCyc_GHR7_5903_MONOMER | -
MNXR6538_i: N-Acetylputrescine acetylhydrolase | putrescine + acetate <=> N-acetylputrescinium + H2O | intracellular | 3.5.1.62 | Bcen2424_3157 | -
MNXR55775_i: N-(omega)-Hydroxyarginine,NADPH:oxygen oxidoreductase (nitric-oxide-forming) | H(+) + 2 H2O + 2 L-citrulline zwitterion + 2 nitric oxide + NADP(+) <=> 2 H(+) + 2 N(omega)-hydroxyarginine + 2 dioxygen + NADPH | intracellular | 1.14.13.165, 1.14.13.39 | MetaCyc_GHR7_6137_MONOMER or MetaCyc_GHR7_6267_MONOMER or MetaCyc_GHR7_321_MONOMER or MetaCyc_GHR7_1494_MONOMER | -
MNXR55774_i: L-Arginine,NADPH:oxygen oxidoreductase (N-(omega)-hydroxyarginine-forming) | H(+) + dioxygen + NADPH + L-argininium(1+) <=> H(+) + N(omega)-hydroxyarginine + H2O + NADP(+) | intracellular | 1.14.13.165, 1.14.13.39 | MetaCyc_GHR7_6137_MONOMER or MetaCyc_GHR7_6267_MONOMER or MetaCyc_GHR7_321_MONOMER or MetaCyc_GHR7_1494_MONOMER | -
MNXR2454_i: L-glutamate-5-semialdehyde:NADP+ 5-oxidoreductase (phosphorylating) | H(+) + L-gamma-glutamyl phosphate(2-) + NADPH <=> L-glutamic 5-semialdehyde zwitterion + NADP(+) + phosphate | intracellular | 1.2.1.41 | Bcen2424_0657 or MetaCyc_GHR7_679_MONOMER | -
MNXR32297_i: L-Glutamate 5-semialdehyde:NAD+ oxidoreductase | H2O + L-glutamic 5-semialdehyde zwitterion + NAD(+) <=> 2 H(+) + NADH(2-) + L-glutamate | intracellular | 1.5.1.12 | Bcen2424_0113 | -
MNXR32394_i: N-succinyl-L-glutamate amidohydrolase | succinate(2-) + L-glutamate <=> N-(3-carboxylatopropanoyl)-L-glutamate(3-) + H2O | intracellular | 3.5.1.96 | Bcen2424_1185 or MetaCyc_GHR7_6246_MONOMER or MetaCyc_GHR7_4499_MONOMER or MetaCyc_GHR7_5450_MONOMER or MetaCyc_GHR7_5505_MONOMER or MetaCyc_GHR7_1222_MONOMER | -
MNXR4831_i: N-succinyl-L-glutamate 5-semialdehyde:NAD+ oxidoreductase | 2 H(+) + NADH(2-) + N-(3-carboxylatopropanoyl)-L-glutamate(3-) <=> N-succinyl-L-glutamic 5-semialdehyde(2-) + H2O + NAD(+) | intracellular | 1.2.1.71 | Bcen2424_1183 or MetaCyc_GHR7_6121_MONOMER or MetaCyc_GHR7_6174_MONOMER or MetaCyc_GHR7_6756_MONOMER or MetaCyc_GHR7_6799_MONOMER or MetaCyc_GHR7_6805_MONOMER or MetaCyc_GHR7_3534_MONOMER or MetaCyc_GHR7_3856_MONOMER or MetaCyc_GHR7_4211_MONOMER or MetaCyc_GHR7_5345_MONOMER or MetaCyc_GHR7_5375_MONOMER or MetaCyc_GHR7_5401_MONOMER or MetaCyc_GHR7_5715_MONOMER or MetaCyc_GHR7_1220_MONOMER or MetaCyc_GHR7_1804_MONOMER or MetaCyc_GHR7_2652_MONOMER or MetaCyc_GHR7_3143_MONOMER or MetaCyc_GHR7_3214_MONOMER | -
MNXR337_i: 4-aminobutanal:NAD+ 1-oxidoreductase | H2O + 4-ammoniobutanal + NAD(+) <=> 2 H(+) + NADH(2-) + 4-aminobutanoate | intracellular | 1.2.1.-, 1.2.1.19, 1.2.1.3 | Bcen2424_0134 or Bcen2424_2418 or Bcen2424_3141 or Bcen2424_3783 or Bcen2424_5270 or Bcen2424_5904 | -
MNXR14923_i: 4-Aminobutyraldehyde:NAD+ oxidoreductase | H2O + 4-ammoniobutanal + NADP(+) <=> 2 H(+) + 4-aminobutanoate + NADPH | intracellular | 1.2.1.3 | Bcen2424_0134 or Bcen2424_2418 or Bcen2424_3141 or Bcen2424_3783 or Bcen2424_5270 or Bcen2424_5904 | -
MNXR3689_i: N4-Acetylaminobutanal:NAD+ oxidoreductase | 2 H(+) + NADH(2-) + 4-acetamidobutanoate <=> 4-acetamidobutanal + H2O + NAD(+) | intracellular | 1.2.1.3 | Bcen2424_0134 or Bcen2424_2418 or Bcen2424_3141 or Bcen2424_3783 or Bcen2424_5270 or Bcen2424_5904 or MetaCyc_GHR7_6121_MONOMER or MetaCyc_GHR7_6174_MONOMER or MetaCyc_GHR7_6756_MONOMER or MetaCyc_GHR7_6799_MONOMER or MetaCyc_GHR7_6805_MONOMER or MetaCyc_GHR7_3534_MONOMER or MetaCyc_GHR7_3856_MONOMER or MetaCyc_GHR7_4211_MONOMER or MetaCyc_GHR7_5345_MONOMER or MetaCyc_GHR7_5375_MONOMER or MetaCyc_GHR7_5401_MONOMER or MetaCyc_GHR7_5715_MONOMER or MetaCyc_GHR7_1804_MONOMER or MetaCyc_GHR7_2652_MONOMER or MetaCyc_GHR7_3143_MONOMER or MetaCyc_GHR7_3214_MONOMER or MetaCyc_GHR7_5984_MONOMER or MetaCyc_GHR7_5131_MONOMER or MetaCyc_GHR7_138_MONOMER or MetaCyc_GHR7_2487_MONOMER or MetaCyc_GHR7_3061_MONOMER | -
MNXR32423_i: N2-succinyl-L-ornithine:2-oxoglutarate 5-aminotransferase | N(2)-succinyl-L-ornithinate(1-) + 2-oxoglutarate <=> N-succinyl-L-glutamic 5-semialdehyde(2-) + L-glutamate | intracellular | 2.6.1.81 | MetaCyc_GHR7_1217_MONOMER | -
MNXR32778_i: ATP:L-glutamate 5-phosphotransferase | ATP + L-glutamate <=> L-gamma-glutamyl phosphate(2-) + ADP | intracellular | 2.7.2.11 | Bcen2424_0584 or MetaCyc_GHR7_606_MONOMER | -
MNXR2453_i: R03314 | H(+) + H2O + (S)-1-pyrroline-5-carboxylate <=> L-glutamic 5-semialdehyde zwitterion | intracellular | - | - | -
MNXR7577_i: L-Arginine,NADPH:oxygen oxidoreductase (nitric-oxide-forming) | 4 H2O + 2 L-citrulline zwitterion + 2 nitric oxide + 3 NADP(+) <=> H(+) + 4 dioxygen + 3 NADPH + 2 L-argininium(1+) | intracellular | 1.14.13.165, 1.14.13.39 | MetaCyc_GHR7_6137_MONOMER or MetaCyc_GHR7_6267_MONOMER or MetaCyc_GHR7_321_MONOMER or MetaCyc_GHR7_1494_MONOMER | -
MNXR782_i: 2-(Nomega-L-arginino)succinate arginine-lyase (fumarate-forming) | L-argininium(1+) + fumarate(2-) <=> (N(omega)-L-arginino)succinate(1-) | intracellular | 4.3.2.1 | Bcen2424_2429 or MetaCyc_GHR7_2498_MONOMER | -
MNXR783_i: L-Citrulline:L-aspartate ligase (AMP-forming) | H(+) + diphosphate(3-) + AMP + (N(omega)-L-arginino)succinate(1-) <=> L-citrulline zwitterion + ATP + L-aspartate(1-) | intracellular | 6.3.4.5 | Bcen2424_3712 or MetaCyc_GHR7_3785_MONOMER | -
MNXR8886_i: N-acetyl-L-citrulline amidohydrolase | H2O + N-acetyl-L-citrullinate <=> L-citrulline zwitterion + acetate | intracellular | 3.5.1.16, 3.5.1.- | Bcen2424_1945 or MetaCyc_GHR7_6694_MONOMER or MetaCyc_GHR7_1995_MONOMER | -
MNXR3940_i: Carbamoyl-phosphate:L-ornithine carbamoyltransferase | H(+) + L-citrulline zwitterion + phosphate <=> L-ornithinium(1+) + carbamoyl phosphate(2-) | intracellular | 2.1.3.3 | MetaCyc_GHR7_2623_MONOMER | -
MNXR879_i: succinyl-CoA:L-arginine N2-succinyltransferase | H(+) + CoA + N(2)-(3-carboxylatopropionyl)-L-arginine(1-) <=> L-argininium(1+) + succinyl-CoA(5-) | intracellular | 2.3.1.109 | Bcen2424_1181 or Bcen2424_1182 | -
MNXR3851_i: N2-(D-1,3-dicarboxypropyl)-L-arginine:NADP+ oxidoreductase (L-arginine-forming) | H2O + D-nopalinate(1-) + NADP(+) <=> H(+) + 2-oxoglutarate + NADPH + L-argininium(1+) | intracellular | 1.5.1.19 | MetaCyc_GHR7_3698_MONOMER | -
MNXR5481_i: Creatinine iminohydrolase | H(+) + creatinine + H2O <=> NH4(+) + N-methylhydantoin | intracellular | 3.5.4.1, 3.5.4.21 | Bcen2424_4328 or Bcen2424_5623 or Bcen2424_5624 | -
MNXR5984_i: 1-Pyrroline-4-hydroxy-2-carboxylate aminohydrolase (decyclizing) | H(+) + 4-hydroxy-1-pyrroline-2-carboxylate + H2O <=> NH4(+) + 2,5-dioxopentanoate | intracellular | 3.5.4.22 | MetaCyc_GHR7_4213_MONOMER | -
MNXR56693_i: L-proline:(acceptor) oxidoreductase | H(+) + AH2 + (S)-1-pyrroline-5-carboxylate <=> L-proline + an oxidized electron acceptor | intracellular | 1.5.99.8 | Bcen2424_0113 or Bcen2424_0730 | -
MNXR59113_i: R00135 | H2O + a peptide <=> L-proline + a peptide | intracellular | 3.4.11.5 | Bcen2424_4115 or Bcen2424_5124 | -
MNXR5681_i: proline racemase | D-proline zwitterion <=> L-proline | intracellular | 5.1.1.4 | Bcen2424_4360 or MetaCyc_GHR7_4434_MONOMER | -
MNXR18336_i: putrescine:pyruvate aminotransferase | putrescine + pyruvate <=> L-alanine zwitterion + 4-ammoniobutanal | intracellular | 2.6.1.- | Bcen2424_2995 | -
MNXR5299_i: Urea:carbon-dioxide ligase (ADP-forming) | H(+) + urea-1-carboxylate + ADP + phosphate <=> urea + ATP + bicarbonate | intracellular | 6.3.4.6 | Bcen2424_5923 | -
MNXR7024_i: Creatine amidinohydrolase | H2O + creatine zwitterion <=> urea + sarcosine | intracellular | 3.5.3.3 | - | -
MNXR382_i: ATP:N-acetyl-L-glutamate 5-phosphotransferase | ATP + N-acetyl-L-glutamate(2-) <=> N-acetyl-L-gamma-glutamyl phosphate(3-) + ADP | intracellular | 2.7.2.8 | Bcen2424_3096 or MetaCyc_GHR7_3167_MONOMER | -
MNXR6028_i: Creatinine amidohydrolase | creatinine + H2O <=> creatine zwitterion | intracellular | 3.5.2.10 | Bcen2424_3253 or MetaCyc_GHR7_3326_MONOMER | -

Genes: Bcen2424_0900, Bcen2424_0901, Bcen2424_0902, MetaCyc_GHR7_924_MONOMER, MetaCyc_GHR7_925_MONOMER, MetaCyc_GHR7_926_MONOMER, Bcen2424_3712, MetaCyc_GHR7_3785_MONOMER, Bcen2424_2429, MetaCyc_GHR7_2498_MONOMER, Bcen2424_4683, Bcen2424_0668, Bcen2424_0403, Bcen2424_6235, MetaCyc_GHR7_4757_MONOMER, MetaCyc_GHR7_418_MONOMER, MetaCyc_GHR7_720_MONOMER, Bcen2424_2149, Bcen2424_2163, Bcen2424_2994, Bcen2424_4901, Bcen2424_5914, Bcen2424_4940, MetaCyc_GHR7_4975_MONOMER, MetaCyc_GHR7_5994_MONOMER, MetaCyc_GHR7_2208_MONOMER, MetaCyc_GHR7_2223_MONOMER, MetaCyc_GHR7_3065_MONOMER, MetaCyc_GHR7_5312_MONOMER, MetaCyc_GHR7_1812_MONOMER, MetaCyc_GHR7_4917_MONOMER, MetaCyc_GHR7_5014_MONOMER, MetaCyc_GHR7_417_MONOMER, MetaCyc_GHR7_1327_MONOMER, MetaCyc_GHR7_1329_MONOMER, Bcen2424_0113, MetaCyc_GHR7_117_MONOMER, Bcen2424_0637, Bcen2424_4893, Bcen2424_6557, MetaCyc_GHR7_4967_MONOMER, MetaCyc_GHR7_659_MONOMER, Bcen2424_4889, MetaCyc_GHR7_4963_MONOMER, Bcen2424_0570, Bcen2424_2156, MetaCyc_GHR7_2215_MONOMER, Bcen2424_3096, MetaCyc_GHR7_3167_MONOMER, Bcen2424_0314, Bcen2424_5709, MetaCyc_GHR7_5789_MONOMER, MetaCyc_GHR7_320_MONOMER, Bcen2424_1180, Bcen2424_2491, Bcen2424_4086, MetaCyc_GHR7_1217_MONOMER, Bcen2424_1945, MetaCyc_GHR7_6694_MONOMER, MetaCyc_GHR7_1995_MONOMER, MetaCyc_GHR7_591_MONOMER, Bcen2424_0730, MetaCyc_GHR7_753_MONOMER, Bcen2424_4115, Bcen2424_5124, Bcen2424_4360, MetaCyc_GHR7_4434_MONOMER, Bcen2424_2892, Bcen2424_0661, Bcen2424_0275, Bcen2424_3272, Bcen2424_3512, Bcen2424_3612, Bcen2424_4287, Bcen2424_4629, Bcen2424_4689, Bcen2424_6915, MetaCyc_GHR7_6002_MONOMER, MetaCyc_GHR7_3684_MONOMER, MetaCyc_GHR7_280_MONOMER, MetaCyc_GHR7_7000_MONOMER, MetaCyc_GHR7_3345_MONOMER, MetaCyc_GHR7_3584_MONOMER, MetaCyc_GHR7_4361_MONOMER, MetaCyc_GHR7_4703_MONOMER, MetaCyc_GHR7_4763_MONOMER, MetaCyc_GHR7_1053_MONOMER, Bcen2424_2432, MetaCyc_GHR7_4084_MONOMER, Bcen2424_4672, Bcen2424_5284, MetaCyc_GHR7_5359_MONOMER, MetaCyc_GHR7_4746_MONOMER, Bcen2424_1181, Bcen2424_1182, Bcen2424_1184, MetaCyc_GHR7_1221_MONOMER, Bcen2424_1183, MetaCyc_GHR7_6121_MONOMER, MetaCyc_GHR7_6174_MONOMER, MetaCyc_GHR7_6756_MONOMER, MetaCyc_GHR7_6799_MONOMER, MetaCyc_GHR7_6805_MONOMER, MetaCyc_GHR7_3534_MONOMER, MetaCyc_GHR7_3856_MONOMER, MetaCyc_GHR7_4211_MONOMER, MetaCyc_GHR7_5345_MONOMER, MetaCyc_GHR7_5375_MONOMER, MetaCyc_GHR7_5401_MONOMER, MetaCyc_GHR7_5715_MONOMER, MetaCyc_GHR7_1220_MONOMER, MetaCyc_GHR7_1804_MONOMER, MetaCyc_GHR7_2652_MONOMER, MetaCyc_GHR7_3143_MONOMER, MetaCyc_GHR7_3214_MONOMER, Bcen2424_1185, MetaCyc_GHR7_6246_MONOMER, MetaCyc_GHR7_4499_MONOMER, MetaCyc_GHR7_5450_MONOMER, MetaCyc_GHR7_5505_MONOMER, MetaCyc_GHR7_1222_MONOMER, Bcen2424_4008, MetaCyc_GHR7_4082_MONOMER, Bcen2424_0584, MetaCyc_GHR7_606_MONOMER, Bcen2424_0657, MetaCyc_GHR7_679_MONOMER, Bcen2424_3002, Bcen2424_2990, Bcen2424_2995, Bcen2424_0134, Bcen2424_2418, Bcen2424_3141, Bcen2424_3783, Bcen2424_5270, Bcen2424_5904, Bcen2424_3157, Bcen2424_5812, Bcen2424_5823, MetaCyc_GHR7_5892_MONOMER, MetaCyc_GHR7_5903_MONOMER, MetaCyc_GHR7_5984_MONOMER, MetaCyc_GHR7_5131_MONOMER, MetaCyc_GHR7_138_MONOMER, MetaCyc_GHR7_2487_MONOMER, MetaCyc_GHR7_3061_MONOMER, Bcen2424_5923, Bcen2424_5922, Bcen2424_0848, Bcen2424_3568, Bcen2424_3577, Bcen2424_4357, Bcen2424_6168, MetaCyc_GHR7_6248_MONOMER, MetaCyc_GHR7_3640_MONOMER, MetaCyc_GHR7_3649_MONOMER, MetaCyc_GHR7_4431_MONOMER, Bcen2424_3253, MetaCyc_GHR7_3326_MONOMER, Bcen2424_4140, MetaCyc_GHR7_4214_MONOMER, Bcen2424_4328, Bcen2424_5623, Bcen2424_5624, MetaCyc_GHR7_4213_MONOMER, MetaCyc_GHR7_2623_MONOMER, MetaCyc_GHR7_6137_MONOMER, MetaCyc_GHR7_6267_MONOMER, MetaCyc_GHR7_321_MONOMER, MetaCyc_GHR7_1494_MONOMER, MetaCyc_GHR7_3698_MONOMER